Lysine degradation in Providencia stuartii
Subsystem of 588.252 (emmamglass/ProbioticsAndWomensHealth), a genome-scale metabolic model of Providencia stuartii. It holds 3 reactions and 5 genes.
The model file names no subsystems; reactions are grouped by the subsystem or pathway that their identifiers have in BiGG, VMH, KEGG or MetaCyc, so a group may be only a fragment of its pathway.
The model names genes by KEGG entries, such as pvc:G3341_03885. These are probably homologs, not this organism's own genes.

reaction | equation | compartment | EC | gene rule | PMID
rxn01729_c: glutarate-semialdehyde:NAD+ oxidoreductase | 5-Oxopentanoate + H2O + NAD <-> Glutarate + NADH + 2 H+ | cytosol | 1.2.1.20 | pvc:G3341_03885 or ecle:ECNIH2_24840 or pvc:G3341_02925 | -
rxn11968_c: D-Lysine:2-oxocarboxylate aminotransferase | D-Lysine + 2-Oxo acid <-> 2-Oxo-6-aminocaproate + D-Amino acid | cytosol | 2.6.1.21 | pvc:G3341_08395 | -
rxn00321_c: L-Lysine 2,3-aminomutase | L-Lysine <-> L-beta-Lysine | cytosol | 5.4.3.2 | tgr:Tgr7_1231 | -

Genes: pvc:G3341_03885, ecle:ECNIH2_24840, pvc:G3341_02925, pvc:G3341_08395, tgr:Tgr7_1231